1307444.5 (emmamglass/PATHGENN): Reactions with no subsystem
Organism: Fusobacterium hwasookii ChDC F300
80 reactions and 72 genes.
The model names genes by KEGG entries, such as ddf:DEFDS_0225. These are probably homologs, not this organism's own genes.

reaction | equation | compartment | EC | gene rule | PMID
Pled | 2 GTP ⇌ cdiGMP + 2 PPi + 2 H+ | cytosol | 2.7.7.65 | ddf:DEFDS_0225 or slac:SKTS_23530 or cpaf:C6V80_04745 or nam:NAMH_0079 or dap:Dacet_1843 or mbu:Mbur_1899 or gtl:EP073_00665 | -
ATP:N-acetyl-D-glucosamine 1-phosphotransferase | N-Acetyl-beta-D-glucosamine + ATP ⇌ 2-acetamido-2-deoxy-1-O-phosphonato-alpha-D-glucopyranose + ADP + H+ | cytosol | 2.7.1.162 | sgn:SGRA_0649 or hdi:HDIA_0030 | -
4-amino-4-deoxy-alpha-L-arabinopyranosyl ditrans,octacis-undecaprenyl phosphate:KDO2-lipid A 4-amino-4-deoxy-alpha-L-arabinopyranosyltransferase | kdo2-lipid a + Undecaprenyl phosphate alpha-L-Ara4N ⇌ alpha-Kdo-(2->4)-alpha-Kdo-(2->6)-[4-P-L-Ara4N]-lipid A + (2Z,6Z,10Z,14Z,18Z,22Z,26Z,30Z,34E,38E)-3,7,11,15,19,23,27,31,35,39,43-undecamethyltetratetraconta-2,6,10,14,18,22,26,30,34,38,42-undecaen-1-yl phosphate | cytosol | 2.4.2.43 | oaq:DZC78_05535 | -
Undecaprenyl Phosphate-Alpha-L-Ara4N Transferase | Lipid IV(A) + Undecaprenyl phosphate alpha-L-Ara4N ⇌ Lipid IIA + (2Z,6Z,10Z,14Z,18Z,22Z,26Z,30Z,34E,38E)-3,7,11,15,19,23,27,31,35,39,43-undecamethyltetratetraconta-2,6,10,14,18,22,26,30,34,38,42-undecaen-1-yl phosphate | cytosol | 2.4.2.43 | oaq:DZC78_05535 | -
Undecaprenyl Phosphate-Alpha-L-Ara4N Transferase | kdo2-lipid iva + Undecaprenyl phosphate alpha-L-Ara4N ⇌ 4'-alpha-L-Ara4N-alpha-KDO-(2->4)-alpha-KDO-(2->6)-lipid IVA + (2Z,6Z,10Z,14Z,18Z,22Z,26Z,30Z,34E,38E)-3,7,11,15,19,23,27,31,35,39,43-undecamethyltetratetraconta-2,6,10,14,18,22,26,30,34,38,42-undecaen-1-yl phosphate | cytosol | 2.4.2.43 | oaq:DZC78_05535 | -
UDP-glucose:ditrans,octacis-undecaprenyl-phosphate glucose phosphotransferase | UDP-glucose + (2Z,6Z,10Z,14Z,18Z,22Z,26Z,30Z,34E,38E)-3,7,11,15,19,23,27,31,35,39,43-undecamethyltetratetraconta-2,6,10,14,18,22,26,30,34,38,42-undecaen-1-yl phosphate ⇌ alpha-D-Glucopyranosyl-diphospho-ditrans,octacis-undecaprenol + UMP | cytosol | 2.7.8.31 | met:M446_4990 | -
Citrate Oxaloacetate-Lyase (Forming Acetate From The Pro-S Carboxymethyl Group Of Citrate) | Citrate ⇌ Acetate + Oxaloacetate | cytosol | 4.1.3.6 | fhw:RN87_04855 or fhw:RN87_04850 or fhw:RN87_04860 | -
O3-Acetyl-L-serine acetate-lyase (adding hydrogen sulfide) | H2S2O3 + O-Acetyl-L-serine + trdrd ⇌ Acetate + H+ + Sulfite + L-Cysteine + trdox | cytosol | 2.5.1.47, 2.5.1.49 | fhw:RN87_09400 or fhw:RN87_04200 or fhw:RN87_08290 or fhw:RN87_10880 | -
Acetate:citrate-(pro-3S)-lyase(thiol-form) ligase (AMP-forming) | Citrate (pro-3S)-lyase (thiol form) + ATP + Acetate ⇌ Citrate (pro-3S)-lyase (acetyl form) + PPi + AMP + H+ | cytosol | 6.2.1.22 | fhw:RN87_10050 or fnu:FN0319 | -
Hydrogen Sulfide Nadp Oxidoreductase | NADP + H2S + 3 H2O ⇌ NADPH + Sulfite + 5 H+ | cytosol | - | fhw:RN87_06700 or fhw:RN87_06705 or fne:FSDG_00522 | -
O-Succinylhomoserine (Thiol)-Lyase | L-Cysteine + O-Succinyl-L-homoserine → Cystathionine + Succinate + H+ | cytosol | 2.5.1.48 | fhw:RN87_10765 | -
Protein biosynthesis | 0.5 L-Alanine + 0.25 L-Arginine + 0.5 L-Asparagine + 0.5 L-Aspartate + 0.05 L-Cysteine + 0.25 L-Glutamine + 0.5 L-Glutamate + 0.5 Glycine + 0.05 L-Histidine + 0.5 L-Isoleucine + 0.5 L-Leucine + 0.5 L-Lysine + 0.25 L-Methionine + 0.5 L-Phenylalanine + 0.25 L-Proline + 0.5 L-Serine + 0.5 L-Threonine + 0.05 L-Tryptophan + 0.25 L-Tyrosine + 0.5 L-Valine + H2O + 20 ATP → Protein biosynthesis + 20 ADP + 20 Phosphate | cytosol | - | - | -
Biomass Reaction | 0.4 Protein biosynthesis + 0.15 RNA transcription + 0.05 DNA replication + 0.05 Lipid + 0.2 Cofactor Pool + 20 H2O + 20 ATP → Biomass + 20 ADP + 20 Phosphate | cytosol | - | - | -
thiazole phosphate synthesis | ATP + L-Tyrosine + L-Cysteine + 1-deoxy-D-xylulose5-phosphate → 4-Hydroxy-benzylalcohol + H2O + CO2 + PPi + AMP + L-Alanine + 2 H+ + 4-Methyl-5--2-phosphoethyl-thiazole | cytosol | - | - | -
N-Acetylmuramoyl-Ala amidohydrolase | N-Acetylmuramoyl-Ala + H2O ⇌ N-Acetyl-D-muramoate + L-Alanine | cytosol | 3.5.1.28 | fhw:RN87_05245 or fne:FSDG_00794 or fhw:RN87_10730 or fnu:FN0164 or srq:SR187_6300 | -
4-hydroxy-benzyl-alcohol dehydrogenase | 4-Hydroxy-benzylalcohol + NAD → NADH + H+ + p-Hydroxybenzaldehyde | cytosol | - | - | -
ATP:adenylylsulfate 3'-phosphotransferase | Adenylylselenate + ATP ⇌ 3'-Phosphoadenylylselenate + ADP + H+ | cytosol | 2.7.1.25 | pmob:HG718_01310 or azm:DM194_02820 or alus:STSP2_00020 or nmv:NITMOv2_0338 | -
(S)-2-Acetolactate pyruvate-lyase (carboxylating) | 2-Hydroxyethyl-ThPP + Pyruvate ⇌ TPP + (2S)-2-hydroxy-2-methyl-3-oxobutanoate | cytosol | 2.2.1.6 | fhw:RN87_01990 or fhw:RN87_01985 | -
(S)-2-Aceto-2-hydroxybutanoate pyruvate-lyase (carboxylating) | 2-Oxobutyrate + 2-Hydroxyethyl-ThPP ⇌ 2-Aceto-2-hydroxybutanoate + TPP | cytosol | 2.2.1.6 | fhw:RN87_01990 or fhw:RN87_01985 | -
2-Acetolactate pyruvate-lyase (carboxylating) | Pyruvate + 2-Hydroxyethyl-ThPP ⇌ TPP + ALCTT | cytosol | 2.2.1.6 | fhw:RN87_01990 or fhw:RN87_01985 | -
[enzyme]-S-sulfanylcysteine:tRNA-uridine sulfurtransferase(ATP-hydrolysing) | tRNA uridine + C15812 + ATP ⇌ tRNA containing s2U + C15811 + PPi + AMP | cytosol | 2.8.1.4 | fhw:RN87_07095 or rxy:Rxyl_1354 or fhw:RN87_05840 or fhw:RN87_03535 | -
Udp-N-Acetyl-D-Galactosamine:D-Glucuronyl-N-Acetyl-1,3-Beta-D-Galactosaminylproteoglycan Beta-1,4-N-Acetylgalactosaminyltransferase | D-Glucuronyl-N-acetyl-1,3-beta-D-galactosaminylproteoglycan + UDP-N-acetyl-D-galactosamine ⇌ N-Acetyl-beta-D-galactosaminyl-1,4-beta-D-glucuronyl-N-acetyl-1,3- beta-D-galactosaminylproteoglycan + UDP | cytosol | 2.4.1.175 | this:HZT40_01845 | -
Alpha-D-Glucuronate:N-Acetyl-Beta-D-Galactosaminyl-(1->4)-Beta-D-Glucuronosyl-Proteoglycan 3-Beta-Glucuronosyltransferase | N-Acetyl-beta-D-galactosaminyl-(1->4)-beta-D- glucuronosylproteoglycan + UDPglucuronate ⇌ beta-D-Glucuronosyl-(1->3)-N-acetyl-beta-D-galactosaminyl-(1->4)- beta-D-glucuronosylproteoglycan + UDP | cytosol | 2.4.1.226 | this:HZT40_01845 | -
3'(2'),5'-BISPHOSPHATE-NUCLEOTIDASE-RXN | Adenosine 3-5-bisphosphate + H2O → Phosphate + AMP | cytosol | 3.1.3.7 | fhw:RN87_07995 or dat:HRM2_10850 or pdf:CD630DERM_13110 | -
N-acyl-L-homoserine-lactone lactonohydrolase | N-Acyl-L-homoserine lactone + H2O ⇌ N-Acyl-L-homoserine + H+ | cytosol | 3.1.1.81 | slp:Slip_0667 | -
precorrin-6Y C5,15-methyltransferase (decarboxylating) | Cobalt-precorrin 6B + 2 S-Adenosyl-L-methionine ⇌ Cobalt-precorrin 8 + CO2 + 2 S-Adenosyl-homocysteine + H+ | cytosol | 2.1.1.132 | fhw:RN87_06900 or cno:NT01CX_0579 or fhw:RN87_06910 | -
tRNA-guanine:queuine tRNA-ribosyltransferase | Base Q + tRNA guanine ⇌ tRNA queuine + Guanine | cytosol | 2.4.2.29 | fhw:RN87_04300 or psf:PSE_3210 | -
Nicotinate Nucleotide Pyrophosphate Phosphoribosyltransferase Carboxylating | H+ + 5 PRPP + 3 Quinolinate → 13 CO + 6 PPi + 3 Nicotinate ribonucleotide | cytosol | - | fhw:RN87_02195 | -
Acetaldehyde oxime hydro-lyase | Aldoxime ⇌ R-CN + H2O | cytosol | 4.99.1.5 | noh:G5V57_16060 | -
2-Propyn-1-al:NAD+ oxidoreductase | 2-Propyn-1-al + H2O + NAD ⇌ Propynoate + NADH + 2 H+ | cytosol | 1.2.1.3 | fhw:RN87_05310 | -
3alpha,7alpha-Dihydroxy-5beta-cholestan-26-al:NAD+ oxidoreductase | 3alpha,7alpha-Dihydroxy-5beta-cholestan-26-al + H2O + NAD ⇌ 3alpha,7alpha-Dihydroxy-5beta-cholestanate + NADH + 2 H+ | cytosol | 1.2.1.3 | fhw:RN87_05310 | -
Monocarboxylic acid amide amidohydrolase | Monocarboxylic acid amide + H2O ⇌ NH3 + Carboxylic acid | cytosol | 3.5.1.4 | lagg:B0E33_10030 or vei:Veis_0353 | -
Atp:L-Selenomethione S-Adenosyltransferase | H2O + ATP + Selenomethionine ⇌ Se-Adenosylselenomethionine + Phosphate + PPi + H+ | cytosol | 2.5.1.6 | fhw:RN87_09840 | -
NADH:(quinone-acceptor) oxidoreductase | Vitamin K + NADH + H+ ⇌ Reduced Vitamin K + NAD | cytosol | 1.6.5.2 | nth:Nther_0880 or bcz:BCE33L3128 | -
Purine-Nucleoside:Phosphate Ribosyltransferase | Purine + Ribose 1-phosphate → Nebularine + Phosphate | cytosol | 2.4.2.1 | fhw:RN87_05250 or apv:Apar_0977 | -
3-Methyl-2-Oxobutanoate:Lipoamide Oxidoreductase(Decarboxylating And Acceptor-2-Methylpropanoylating) | Lipoamide + H+ + 3-Methyl-2-oxobutanoate → S-(2-Methylpropionyl)-dihydrolipoamide + CO2 | cytosol | 1.2.4.4 | stq:Spith_2022 or sta:STHERM_c19760 | -
2-oxoisovalerate dehydrogenase, putative / 3-methyl-2-oxobutanoate dehydrogenase, putative / branched-chain alpha-keto acid dehydrogenase E1 alpha subunit, putative | 2-Oxo-3-methylvalerate + H+ + Lipoamide ⇌ S-(2-Methylbutanoyl)-dihydrolipoamide + CO2 | cytosol | 1.2.4.4 | stq:Spith_2022 or sta:STHERM_c19760 | -
dTDPglucose 4-epimerase | dTDPglucose ⇌ dTDP-galactose | cytosol | 5.1.3.2 | fhw:RN87_02310 | -
glutathione-disulfide reductase | NADH + H+ + Oxidized glutathione ⇌ NAD + 2 GSH | cytosol | 1.8.1.7 | llm:llmg_2331 | -
CTP:tRNA cytidylyltransferase | tRNA with a 3' cytidine + CTP ⇌ tRNA with a 3' CC + PPi + H+ | cytosol | 2.7.7.72 | jda:BW727_100661 or fhw:RN87_10950 or hmo:HM1_1881 | -
ATP:tRNA adenylyltransferase | tRNA with a 3' CC + ATP ⇌ tRNA with a 3' CCA end + PPi + H+ | cytosol | 2.7.7.72 | jda:BW727_100661 or fhw:RN87_10950 or hmo:HM1_1881 | -
Fadh2:Nad+ Oxidoreductase | NADH + FAD + H+ ⇌ NAD + FADH2 | cytosol | 1.5.1.37 | phs:C2L64_40515 | -
4-(phosphonooxy)threonine:NAD oxidoreductase | NAD + 4-(Phosphonooxy)-threonine → NADH + CO2 + 3-Amino-2-oxopropyl phosphate | cytosol | 1.1.1.262 | rhk:Kim5_PC00514 | -
5-formyltetrahydrofolate cyclo-ligase | 2 H2O + ATP + 10-Formyltetrahydrofolate → O2 + ADP + Phosphate + H+ + 5-Methyltetrahydrofolate | cytosol | - | - | -
DNA replication | dATP + 0.5 dCTP + TTP + 0.5 dGTP + 4 ATP + H2O → DNA replication + 4 ADP + 4 Phosphate + PPi | cytosol | - | - | -
NCAIR synthetase and NCAIR mutase | ATP + H2CO3 + AIR → ADP + Phosphate + H+ + 5'-Phosphoribosyl-4-carboxy-5-aminoimidazole | cytosol | - | - | -
CYSTATHIONASE-RXN | H2O + (2R)-2-azaniumyl-4-{[(2R)-2-azaniumyl-2-carboxylatoethyl]sulfanyl}butanoate → L-Cysteine + L-Homoserine | cytosol | - | - | -
Glycerol-3-Phosphate: Acyl-Coa Acyltransferase (16:0) | H+ + Glycerol-3-phosphate + Palmitoyl-CoA → 1-hexadecanoyl-sn-glycerol 3-phosphate + CoA | cytosol | 2.3.1.15 | - | -
palmitoyl-1-acylglycerol-3-phosphate O-acyltransferase | Palmitoyl-CoA + 1-hexadecanoyl-sn-glycerol 3-phosphate → CoA + 1,2-dihexadecanoyl-sn-glycerol 3-phosphate | cytosol | 2.3.1.51 | - | -
CDP-diacylglycerol synthetase (n-C16:0) | 1,2-dihexadecanoyl-sn-glycerol 3-phosphate + CTP → CDP-1,2-dihexadecanoylglycerol + PPi + H+ | cytosol | 2.7.7.41 | - | -
Phosphatidylglycerol synthase (n-C16:0) | Glycerol-3-phosphate + CDP-1,2-dihexadecanoylglycerol → Phosphatidylglycerophosphate dihexadecanoyl + CMP | cytosol | 2.7.8.5 | - | -
Lipid composition | 0.005 Diglucosyl-1,2 dimyristoylglycerol + 0.005 Phosphatidylglycerophosphate ditetradecanoyl + 0.005 Phosphatidylglycerophosphate dihexadecanoyl + 0.005 Phosphatidylglycerol dioctadecanoyl + 0.005 Diglucosyl-1,2 dipalmitoylglycerol + 0.005 Monoglucosyl-1,2 dipalmitoylglycerol + 0.005 Monoglucosyl-1,2 dimyristoylglycerol → Lipid | cytosol | - | - | -
Phosphatidate phosphatase (n-C16:0) | H2O + 1,2-dihexadecanoyl-sn-glycerol 3-phosphate → 1,2-Diacyl-sn-glycerol dihexadecanoyl + Phosphate + H+ | cytosol | 3.1.3.4 | - | -
palmitoyl-UDP-glucosyltransferase (monoglucosyl) | UDP-glucose + 1,2-Diacyl-sn-glycerol dihexadecanoyl → UDP + Monoglucosyl-1,2 dipalmitoylglycerol | cytosol | - | - | -
palmitoyl-UDP-glucosyltransferase (diglucosyl) | Monoglucosyl-1,2 dipalmitoylglycerol + UDP-glucose → Diglucosyl-1,2 dipalmitoylglycerol + UDP | cytosol | - | - | -
4-amino-2-methyl-5-phosphomethylpyrimidine synthetase | H2O + NAD + AIR → NADH + 2 Formate + 3 H+ + 4-Amino-5-phosphomethyl-2-methylpyrimidine | cytosol | - | - | -
glycerol-3-phosphate acyltransferase (C14:0) | Glycerol-3-phosphate + Myristoyl-ACP → ACP + 1-tetradecanoyl-sn-glycerol 3-phosphate | cytosol | 2.3.1.15 | - | -
1-tetradecanoyl-sn-glycerol 3-phosphate O-acyltransferase (n-C14:0) | 1-tetradecanoyl-sn-glycerol 3-phosphate + H+ + Myristoyl-ACP → 1,2-ditetradecanoyl-sn-glycerol 3-phosphate + ACP | cytosol | 2.3.1.51 | - | -
CDP-diacylglycerol synthetase (n-C14:0) | CTP + 1,2-ditetradecanoyl-sn-glycerol 3-phosphate → PPi + H+ + CDP-1,2-ditetradecanoylglycerol | cytosol | 2.7.7.41 | - | -
Phosphatidylglycerol synthase (n-C14:0) | CDP-1,2-ditetradecanoylglycerol + Glycerol-3-phosphate → Phosphatidylglycerophosphate ditetradecanoyl + CMP | cytosol | 2.7.8.5 | - | -
Phosphatidate phosphatase (n-C14:0) | H2O + 1,2-ditetradecanoyl-sn-glycerol 3-phosphate → Phosphate + H+ + 1,2-Diacyl-sn-glycerol ditetradecanoyl | cytosol | 3.1.3.4 | - | -
myristoyl-UDP-glucosyltransferase (monoglucosyl) | 1,2-Diacyl-sn-glycerol ditetradecanoyl + UDP-glucose → Monoglucosyl-1,2 dimyristoylglycerol + UDP | cytosol | - | - | -
myristoyl-UDP-glucosyltransferase (diglucosyl) | UDP-glucose + Monoglucosyl-1,2 dimyristoylglycerol → UDP + Diglucosyl-1,2 dimyristoylglycerol | cytosol | - | - | -
Sodium Pump | H2O [extracellular] + ATP [cytosol] + 2 K+ [extracellular] + 3 Na+ [extracellular] → ADP [cytosol] + Phosphate [cytosol] + H+ [cytosol] + 2 K+ [cytosol] + 3 Na+ [cytosol] | several | 3.6.3.9, 7.2.2.l | - | -
RNA transcription | 0.5 CTP + 0.5 UTP + 2 ATP + 0.5 GTP + H2O → RNA transcription + 2 ADP + 2 Phosphate + PPi | cytosol | - | - | -
Fatty Acid Biosynthesis (N-C18:0) | 16 NADPH + 15 H+ + Acetoacetyl-ACP + 7 Malonyl-acyl-carrierprotein- → 8 H2O + 16 NADP + 7 CO2 + 7 ACP + Octadecanoyl-ACP | cytosol | - | - | -
1-octadecanoyl-sn-glycerol 3-phosphate O-acyltransferase (n-C18:0) | 1-octadecanoyl-sn-glycerol 3-phosphate + Octadecanoyl-ACP + 2 H+ → 1,2-dioctadecanoyl-sn-glycerol 3-phosphate + ACP | cytosol | 2.3.1.51 | - | -
CDP-diacylglycerol synthetase (n-C18:0) | 1,2-dioctadecanoyl-sn-glycerol 3-phosphate + CTP → CDP-1,2-dioctadecanoylglycerol + PPi + H+ | cytosol | 2.7.7.41 | - | -
Phosphatidylglycerol synthase (n-C18:0) | Glycerol-3-phosphate + CDP-1,2-dioctadecanoylglycerol → CMP + Phosphatidylglycerophosphate dioctadecanoyl | cytosol | 2.7.8.5 | - | -
phosphatidylglycerol phosphate phosphatase (n-C18:0) | Phosphatidylglycerophosphate dioctadecanoyl + H2O → Phosphatidylglycerol dioctadecanoyl + Phosphate + H+ | cytosol | 3.1.3.27 | - | -
glycerol-3-phosphate acyltransferase (C18:0) | H+ + Glycerol-3-phosphate + Octadecanoyl-ACP → ACP + 1-octadecanoyl-sn-glycerol 3-phosphate | cytosol | 2.3.1.15 | - | -
Threonine dehydrogenase | CoA + L-Threonine → Acetyl-CoA + Glycine + H2 | cytosol | - | - | -
Acetyl-Coa Carboxylase (Biotin-Dependent) | Carboxybiotin-carboxyl-carrier protein + Acetyl-CoA ⇌ Holo-[carboxylase] + Malonyl-CoA | cytosol | 6.4.1.2 | fhw:RN87_05105 or fhw:RN87_05110 | -
B-Ketoacyl Synthetase (Palmitate, N-C16:0) | 14 NADPH + Acetyl-CoA + 20 H+ + 7 Malonyl-CoA → 6 H2O + 14 NADP + 8 CoA + 7 CO2 + Palmitate | cytosol | - | - | -
Cofactor Pool | 0.005 Pyridoxol + 0.005 Mn2+ + 0.005 Na+ + 0.005 Ca2+ + 0.005 K+ + 0.005 BIOT + 0.005 PAN + 0.005 Folate + 0.005 Nicotinamide + 0.005 ABEE + 0.005 Riboflavin + 0.005 Thiamin + 0.005 Co2+ + 0.005 Mg + 0.005 Fe2+ + 0.005 Cl- + 0.005 Acetyl-CoA + 0.0005 CoA + 0.0005 FAD + 0.005 NAD + 0.005 NADH + 0.005 NADP + 0.005 NADPH + 0.005 ATP + 0.005 ADP + 0.5 Phosphate + 0.005 PPi + 0.005 GTP + 0.005 GDP → Cofactor Pool | cytosol | - | - | -
Glutamyl-tRNA Reductase | 8 ATP + 8 NADPH + 8 L-Glutamate → 8 NADP + 8 PPi + 8 AMP + 8 L-Glutamate1-semialdehyde | cytosol | 1.2.1.70, 6.1.1.17 | - | -
Cytochrome C Oxidase | 4 Cytochrome c2+ + O2 + 4 H+ ⇌ 4 Cytochrome c3+ + 2 H2O | cytosol | 1.7.2.1, 1.9.3.1 | hhy:Halhy_4875 | -
Thiosulfate:ferricytochrome-c oxidoreductase | 2 H2S2O3 + 2 Cytochrome c3+ → Tetrathionate + 2 H+ + 2 Cytochrome c2+ | cytosol | 1.8.2.2 | - | -
Hydrogen-sulfide:ferredoxin oxidoreductase | 7 H+ + Selenite + 6 Reducedferredoxin ⇌ 3 H2O + Selenide + 6 Oxidizedferredoxin | cytosol | 1.8.7.1 | fhw:RN87_08145 | -
Hydrogen selenide:NADP+ oxidoreductase | 3 H2O + 3 NADPH + Selenide → 3 NADP + 10 H+ + Selenite | cytosol | 1.8.1.2 | - | -